TCA cycle in Rhodobacter sphaeroides ATCC 17025
Subsystem of EMBL GEMs Rhodobacter sphaeroides ATCC 17025, a genome-scale metabolic model of Rhodobacter sphaeroides ATCC 17025. It holds 3 reactions and 3 genes.
The model file names no subsystems; reactions are grouped by the subsystem or pathway that their identifiers have in BiGG, VMH, KEGG or MetaCyc, so a group may be only a fragment of its pathway.

1. Pyruvate carboxylase (PC), EC 6.4.1.1
   ATP + Bicarbonate + Pyruvate → ADP + H+ + Oxaloacetate + Phosphate  (cytosol)
   Genes: WP_011907730.1

2. Pyruvate dehydrogenase (dihydrolipoamide dehydrogenase) reversible (PDHcr), EC 1.8.1.4
   NAD+ + Dihydrolipoamide → H+ + NADH + Lipoamide  (cytosol)
   Genes: WP_011907143.1

3. Oxoglutarate dehydrogenase (lipoamide) (AKGDa), EC 1.2.4.2
   2-Oxoglutarate + H+ + Lipoamide ⇌ CO2 + S Succinyldihydrolipoamide  (cytosol)
   Genes: WP_085996538.1

Genes: WP_085996538.1, WP_011907730.1, WP_011907143.1